Cardiolipin Biosynthesis CL(a-13:0/14:0/i-20:0/i-20:0) (SMP0675594)

Organism: Rattus norvegicus
Category: Metabolite Pathway / Metabolic
Propagated by homology from SMP0230867

Description
Cardiolipin (CL) is an important component of the inner mitochondrial membrane where it constitutes about 20% of the total lipid composition. It is essential for the optimal function of numerous enzymes that are involved in mitochondrial energy metabolism (Wikipedia). Cardiolipin biosynthesis occurs mainly in the mitochondria, but there also exists an alternative synthesis route for CDP-diacylglycerol that takes place in the endoplasmic reticulum. This second route may supplement this pathway. All membrane-localized enzymes are coloured dark green in the image. First, dihydroxyacetone phosphate (or glycerone phosphate) from glycolysis is used by the cytosolic enzyme glycerol-3-phosphate dehydrogenase [NAD(+)] to synthesize sn-glycerol 3-phosphate. Second, the mitochondrial outer membrane enzyme glycerol-3-phosphate acyltransferase esterifies an acyl-group to the sn-1 position of sn-glycerol 3-phosphate to form 1-acyl-sn-glycerol 3-phosphate (lysophosphatidic acid or LPA). Third, the enzyme 1-acyl-sn-glycerol-3-phosphate acyltransferase converts LPA into phosphatidic acid (PA or 1,2-diacyl-sn-glycerol 3-phosphate) by esterifying an acyl-group to the sn-2 position of the glycerol backbone. PA is then transferred to the inner mitochondrial membrane to continue cardiolipin synthesis. Fourth, magnesium-dependent phosphatidate cytidylyltransferase catalyzes the conversion of PA into CDP-diacylglycerol. Fifth, CDP-diacylglycerol--glycerol-3-phosphate 3-phosphatidyltransferase synthesizes phosphatidylglycerophosphate (PGP). Sixth, phosphatidylglycerophosphatase and protein-tyrosine phosphatase dephosphorylates PGP to form phosphatidylglycerol (PG). Last, cardiolipin synthase catalyzes the synthesis of cardiolipin by transferring a phosphatidyl group from a second CDP-diacylglycerol to PG. It requires a divalent metal cation cofactor.

References
PMID 15057822, PMID 22673903, PMID 15489334, PMID 15632090